Cardiolipin Biosynthesis CL(15:0/a-15:0/i-19:0/i-20:0) (SMP0663100)

Organism: Rattus norvegicus
Category: Metabolite Pathway / Metabolic
Propagated by homology from SMP0222588

Description
Cardiolipin (CL) is an important component of the inner mitochondrial membrane where it constitutes about 20% of the total lipid composition. It is essential for the optimal function of numerous enzymes that are involved in mitochondrial energy metabolism (Wikipedia). Cardiolipin biosynthesis occurs mainly in the mitochondria, but there also exists an alternative synthesis route for CDP-diacylglycerol that takes place in the endoplasmic reticulum. This second route may supplement this pathway. All membrane-localized enzymes are coloured dark green in the image. First, dihydroxyacetone phosphate (or glycerone phosphate) from glycolysis is used by the cytosolic enzyme glycerol-3-phosphate dehydrogenase [NAD(+)] to synthesize sn-glycerol 3-phosphate. Second, the mitochondrial outer membrane enzyme glycerol-3-phosphate acyltransferase esterifies an acyl-group to the sn-1 position of sn-glycerol 3-phosphate to form 1-acyl-sn-glycerol 3-phosphate (lysophosphatidic acid or LPA). Third, the enzyme 1-acyl-sn-glycerol-3-phosphate acyltransferase converts LPA into phosphatidic acid (PA or 1,2-diacyl-sn-glycerol 3-phosphate) by esterifying an acyl-group to the sn-2 position of the glycerol backbone. PA is then transferred to the inner mitochondrial membrane to continue cardiolipin synthesis. Fourth, magnesium-dependent phosphatidate cytidylyltransferase catalyzes the conversion of PA into CDP-diacylglycerol. Fifth, CDP-diacylglycerol--glycerol-3-phosphate 3-phosphatidyltransferase synthesizes phosphatidylglycerophosphate (PGP). Sixth, phosphatidylglycerophosphatase and protein-tyrosine phosphatase dephosphorylates PGP to form phosphatidylglycerol (PG). Last, cardiolipin synthase catalyzes the synthesis of cardiolipin by transferring a phosphatidyl group from a second CDP-diacylglycerol to PG. It requires a divalent metal cation cofactor.

References
PMID 15057822, PMID 22673903, PMID 15489334, PMID 15632090